One subsystem of SRR9220652.asm1 (Gibbons-Lab/2021_microbiome_course_data), a genome-scale metabolic model of an organism or community that the file does not name: 3 reactions and 1 gene.
The model file names no subsystems; reactions are grouped by the subsystem or pathway that their identifiers have in BiGG, VMH, KEGG or MetaCyc, so a group may be only a fragment of its pathway.

1. Cellulose synthase  UDP forming
   H2O [cytosol] + 4 UDPglucose [cytosol] -> Cellulose (n=4 repeating units) [periplasm] + 4 H+ [cytosol] + 4 UDP [cytosol]

2. Endo 1 4 D glucanase cellolose
   Cellulose (n=4 repeating units) + H2O -> 2 Cellobiose  (periplasm)

3. Beta glucosidase  periplasmic
   Cellobiose + H2O -> 2 D-Glucose  (periplasm)
   Genes: k141_26_7

Subsystem: Cell Envelope Biosynthesis, Cellulose Metabolism